One subsystem of iGD1348_working (diCenzo-GC/ViNE_Reconstruction), a genome-scale metabolic model of an organism or community that the file does not name: 11 reactions and 11 genes.
The model file names no subsystems; reactions are grouped by the subsystem or pathway that their identifiers have in BiGG, VMH, KEGG or MetaCyc, so a group may be only a fragment of its pathway.

- UDP-glucose <-> UDP-galactose in the cytosol. UDPglucose 4-epimerase (EC 5.1.3.2), encoded by smb20942. PROTEIN_ASSOCIATION:ExoB;KEGG_RID:R00291;PROTEIN_CLASS:5.1.3.2;SUPPORT_LEVEL:Experimental;REFERENCES:Buendia et al 1991
- H2O + Melibiose <-> D-Glucose + Galactose in the cytosol. Melibiose galactohydrolase (EC 3.2.1.22), encoded by smb21648 or smb21643. PROTEIN_ASSOCIATION:(MelA or AgaL1);KEGG_RID:R01101;PROTEIN_CLASS:3.2.1.22;SUPPORT_LEVEL:Predicted;REFERENCES:;Both enzymes are encoded adjacent to either ends of an alpha-galactosides transporter.  At least one is therefore likely an alpha-galactosidase as annotated, but it is unclear which or both are active on which compound(s).
- NADP + Galactose <-> NADPH + H+ + D-Galactono-1,4-lactone in the cytosol. Galactose dehydrogenase (EC 1.1.1.120, 1.1.1.359, 1.1.1.360), encoded by smc00588 or smc00880. PROTEIN_ASSOCIATION:(Gal or GalD);KEGG_RID:R01094;PROTEIN_CLASS:1.1.1.48;SUPPORT_LEVEL:Experimental;REFERENCES:Geddes and Oresnik 2012b; Geddes et al 2014;This reaction uses NAD as a cofactor, although NADP can also be the cofactor
- H2O + D-Galactono-1,4-lactone <-> H+ + D-Galactonate in the cytosol. D-Galactono-1 4-lactone lactonate (EC 3.1.1.25), encoded by smc00883. PROTEIN_ASSOCIATION:(Smc00883);KEGG_RID:R03708;PROTEIN_CLASS:3.1.1.25;SUPPORT_LEVEL:Predicted;REFERENCES:;The smc00883 is part of a locus known to be involved in galactose, but mutation of this gene did not abolish the ability to catabolize galactose.  Thus, it is likely Smc00883 has the annotated function, but at least one additional protein able to catalyze this reaction must exist.
- D-Galactonate -> H2O + 2-Dehydro-3-deoxy-D-galactonate in the cytosol. D-Galactonate hydro-lyase (EC 4.2.1.6), encoded by smc00884. PROTEIN_ASSOCIATION:(IlvD1);KEGG_RID:R03033;PROTEIN_CLASS:4.2.1.6;SUPPORT_LEVEL:Predicted;REFERENCES:;The ilvD1 is part of a locus known to be involved in galactose, but mutation of this gene did not abolish the ability to catabolize galactose.  Thus, it is likely ilvD1 has the annotated function, but at least one additional protein able to catalyze this reaction must exist.
- ATP + 2-Dehydro-3-deoxy-D-galactonate <-> ADP + H+ + 2-Dehydro-3-deoxy-D-galactonate 6-phosphate in the cytosol. 2-keto-3-deoxygalactonate kinase (EC 2.7.1.178, 2.7.1.58), encoded by smc00881. PROTEIN_ASSOCIATION:DgoK1;KEGG_RID:R03387;PROTEIN_CLASS:2.7.1.58;SUPPORT_LEVEL:Experimental;REFERENCES:Geddes and Oresnik 2012b
- 2-Dehydro-3-deoxy-D-galactonate 6-phosphate <-> Pyruvate + Glyceraldehyde3-phosphate in the cytosol. 2-dehydro-3-deoxy-6-phosphogalactonate aldolase (EC 4.1.2.21, 4.1.2.55), encoded by smc00882. PROTEIN_ASSOCIATION:DgoA;KEGG_RID:R01064;PROTEIN_CLASS:4.1.2.21;SUPPORT_LEVEL:Experimental;REFERENCES:Geddes and Oresnik 2012b
- H2O + Melitose <-> Sucrose + Galactose in the cytosol. Raffinose galactohydrolase (EC 3.2.1.22), encoded by smb21648 or smb21643. PROTEIN_ASSOCIATION:(MelA or AgaL1);KEGG_RID:R01103;PROTEIN_CLASS:3.2.1.22;SUPPORT_LEVEL:Predicted;REFERENCES:;Both enzymes are encoded adjacent to either ends of an alpha-galactosides transporter.  At least one is therefore likely an alpha-galactosidase as annotated, but it is unclear which or both are active on which compound(s).
- H2O + Stachyose <-> Galactose + Melitose in the cytosol. Stachyose galactohydrolase (EC 3.2.1.22), encoded by smb21648 or smb21643. PROTEIN_ASSOCIATION:(MelA or AgaL1);KEGG_RID:R03634;PROTEIN_CLASS:3.2.1.22;SUPPORT_LEVEL:Predicted;REFERENCES:;Both enzymes are encoded adjacent to either ends of an alpha-galactosides transporter.  At least one is therefore likely an alpha-galactosidase as annotated, but it is unclear which or both are active on which compound(s).
- H2O + D-Galactosamine 6-phosphate -> NH3 + D-Tagatose 6-phosphate in the cytosol. Galactosamine-6-phosphate isomerse (EC 5.3.1.-), encoded by smb21218. PROTEIN_ASSOCIATION:Smb21218;KEGG_RID:;PROTEIN_CLASS:;SUPPORT_LEVEL:Experimental but incomplete;REFERENCES:diCenzo et al 2016; Mauchline et al 2006;This operon is induced by galactosamine, and a 250 kb deletion removing this gene does not grow with N-acetyl-D-glucosamine.  However, this does not confirm the predicted function.
- ATP + D-Tagatose -> ADP + H+ + D-Tagatose 6-phosphate in the cytosol. D-tagatose 6-phosphotransferase (EC 2.7.1.101), encoded by smb21374. PROTEIN_ASSOCIATION:Smb21374;KEGG_RID:R02927;PROTEIN_CLASS:2.7.1.101;SUPPORT_LEVEL:Experimental but incomplete;REFERENCES:diCenzo et al 2016; Mauchline et al 2006;This operon is induced by tagatose, and a 150 kb deletion removing this gene does not grow with tagatose.  However, this does not confirm the predicted function of this gene.

Subsystem: Galactose metabolism